Bordetella_pertussis_Tohama_I_SEED_model (yw595/SEED): Heme and Siroheme Biosynthesis
Organism: Bordetella pertussis Tohama I
12 reactions and 9 genes.

- 2 H+ + Siroheme ⇌ Sirohydrochlorin + Fe2+ in the cytosol. S-Adenosyl-L-methionine:uroporphyrin-III C-methyltransferase (EC 4.99.1.4), encoded by peg.918.
- NAD + Precorrin 2 ⇌ NADH + H+ + Sirohydrochlorin in the cytosol. S-Adenosyl-L-methionine:uroporphyrin-III C-methyltransferase (EC 1.3.1.76), encoded by peg.918.
- Protoporphyrin + Fe2+ ⇌ Heme + 2 H+ in the cytosol. Protoporphyrin ferro-lyase (EC 4.99.1.1), encoded by peg.2204.
- NADPH + H+ + L-Glutamyl-tRNA-Glu ⇌ NADP + L-Glutamate1-semialdehyde + tRNA-Glu in the cytosol. L-glutamate-semialdehyde: NADP+ (EC 1.2.1.70), encoded by peg.593.
- 5-Aminolevulinate ⇌ L-Glutamate1-semialdehyde in the cytosol. (S)-4-Amino-5-oxopentanoate 4,5-aminomutase (EC 5.4.3.8), encoded by peg.269.
- 2 5-Aminolevulinate → 2 H2O + H+ + Porphobilinogen in the cytosol. 5-Aminolevulinate hydro-lyase(adding 5-aminolevulinate and (EC 4.2.1.24), encoded by peg.3226.
- H2O + 4 Porphobilinogen → 4 NH3 + Hydroxymethylbilane in the cytosol. Porphobilinogen ammonia-lyase (polymerizing) (EC 4.3.1.8), encoded by peg.2238.
- Hydroxymethylbilane ⇌ H2O + UroporphyrinogenIII in the cytosol. Hydroxymethylbilane hydro-lyase(cyclizing) (EC 4.2.1.75), encoded by peg.2237.
- 4 H+ + UroporphyrinogenIII ⇌ 4 CO2 + CoproporphyrinogenIII in the cytosol. Uroporphyrinogen-III carboxy-lyase (EC 4.1.1.37), encoded by peg.2904.
- O2 + 2 H+ + CoproporphyrinogenIII ⇌ 2 H2O + 2 CO2 + ProtoporphyrinogenIX in the cytosol. Coproporphyrinogen:oxygen oxidoreductase(decarboxylating) (EC 1.3.3.3), encoded by peg.2022.
- 2 S-Adenosyl-L-methionine + UroporphyrinogenIII ⇌ 2 S-Adenosyl-homocysteine + 2 H+ + Precorrin 2 in the cytosol. S-Adenosyl-L-methionine:uroporphyrin-III C-methyltransferase (EC 2.1.1.107), encoded by peg.918.
- 4 H+ + UroporphyrinogenI ⇌ 4 CO2 + CoproporphyrinogenI in the cytosol. Uroporphyrinogen I carboxy-lyase (EC 4.1.1.37), encoded by peg.2904.

Genes: peg.918, peg.2904, peg.2238, peg.593, peg.2204, peg.3226, peg.2237, peg.2022, peg.269